Lactobacillus paracasei subsp. paracasei Lpp74 (Tjmoutinho/Lactobacillus): Lysine biosynthesis
Organism: Lacticaseibacillus paracasei subsp. paracasei Lpp74
8 reactions and 6 genes.
The model file names no subsystems; reactions are grouped by the subsystem or pathway that their identifiers have in BiGG, VMH, KEGG or MetaCyc, so a group may be only a fragment of its pathway.

reaction | equation | compartment | EC | gene rule | PMID
Acetyl-L,L-diaminopimelate aminotransferase | 2-Oxoglutarate + N-acetyl-LL-2,6-diaminopimelate <=> L-Glutamate + L-2-Acetamido-6-oxopimelate | cytosol | 2.6.1.- | 1256199_._3_._peg_._1070 or 1256199_._3_._peg_._2600 | -
Acetyl-CoA:L-2,3,4,5-tetrahydrodipicolinate N2-acetyltransferase | H2O + Acetyl-CoA + tetrahydrodipicolinate <=> CoA + L-2-Acetamido-6-oxopimelate | cytosol | 2.3.1.89 | 1256199_._3_._peg_._2687 | -
N6-Acetyl-LL-2,6-diaminoheptanedioate amidohydrolase | H2O + N-acetyl-LL-2,6-diaminopimelate <=> Acetate + LL-2,6-Diaminopimelate | cytosol | 3.5.1.47 | 1256199_._3_._peg_._2686 | -
LL-2,6-Diaminoheptanedioate 2-epimerase | LL-2,6-Diaminopimelate <=> meso-2,6-Diaminopimelate | cytosol | 5.1.1.7 | 1256199_._3_._peg_._2690 | -
meso-2,6-diaminoheptanedioate carboxy-lyase (L-lysine-forming) | H+ + meso-2,6-Diaminopimelate <=> CO2 + L-Lysine | cytosol | 4.1.1.20 | 1256199_._3_._peg_._2688 | -
UDP-N-acetylmuramoyl-L-alanyl-D-glutamate:(L)-meso-2,6-diaminoheptanedioate gamma-ligase (ADP-forming) | ATP + meso-2,6-Diaminopimelate + UDP-N-acetylmuramoyl-L-alanyl-D-glutamate => ADP + Phosphate + H+ + UDP-N-acetylmuramoyl-L-alanyl-D-gamma-glutamyl-meso-2-6-diaminopimelate | cytosol | 6.3.2.13 | - | -
UDP-N-acetylmuramoyl-L-alanyl-D-glutamyl-meso-2,6-diaminoheptanedioate:D-alanyl-D-alanine ligase(ADP-forming) | ATP + Ala-Ala + UDP-N-acetylmuramoyl-L-alanyl-D-gamma-glutamyl-meso-2-6-diaminopimelate => ADP + Phosphate + H+ + UDP-N-acetylmuramoyl-L-alanyl-D-glutamyl-6-carboxy-L-lysyl-D-alanyl- D-alanine | cytosol | 6.3.2.10, 6.3.2.15 | - | -
rxn03012 | L-2-Amino-6-oxopimelate => H2O + H+ + tetrahydrodipicolinate | cytosol | 3.5.99.- | - | -